Pathway: Biosynthesis of cofactors - Pseudocitrobacter corydidari (part 1 of 2)
KEGG pathway psgc01240
Organism: Pseudocitrobacter corydidari (Prokaryotes > Bacteria > Enterobacteria > Pseudocitrobacter)
Genes are placed on KEGG's reference pathway by orthology. The organism may not use every step.
Class: Pathway map

Heme biosynthesis, plants and bacteria, glutamate => heme (module M00121, complete in this genome)
Step 1: L-Glutamate => L-Glutamyl-tRNA(Glu). tRNA(Glu) + L-Glutamate + ATP <=> L-Glutamyl-tRNA(Glu) + Diphosphate + AMP (R05578, EC 6.1.1.17). Catalysed by glutamyl-tRNA synthetase: gltX (G163CM_02320).
Step 2: L-Glutamyl-tRNA(Glu) => (S)-4-Amino-5-oxopentanoate. L-Glutamyl-tRNA(Glu) + NADPH + H+ <=> (S)-4-Amino-5-oxopentanoate + tRNA(Glu) + NADP+ (R04109, EC 1.2.1.70). Catalysed by glutamyl-tRNA reductase: hemA (G163CM_09080).
Step 3: (S)-4-Amino-5-oxopentanoate => 5-Aminolevulinate. 5-Aminolevulinate <=> (S)-4-Amino-5-oxopentanoate (R02272, EC 5.4.3.8). Catalysed by glutamate-1-semialdehyde 2,1-aminomutase: hemL (G163CM_27440).
Step 4: 5-Aminolevulinate => Porphobilinogen. 2 5-Aminolevulinate <=> Porphobilinogen + 2 H2O (R00036, EC 4.2.1.24). Catalysed by porphobilinogen synthase: hemB (G163CM_24980).
Step 5: Porphobilinogen => Hydroxymethylbilane. 4 Porphobilinogen + H2O <=> Hydroxymethylbilane + 4 Ammonia (R00084, EC 2.5.1.61). Catalysed by hydroxymethylbilane synthase: hemC (G163CM_34050).
Step 6: Hydroxymethylbilane => Uroporphyrinogen III. Hydroxymethylbilane <=> Uroporphyrinogen III + H2O (R03165, EC 4.2.1.75). Catalysed by uroporphyrinogen-III synthase: hemD (G163CM_34060).
Step 7: Uroporphyrinogen III => Coproporphyrinogen III. Uroporphyrinogen III <=> Coproporphyrinogen III + 4 CO2 (R03197, EC 4.1.1.37). Catalysed by uroporphyrinogen decarboxylase: hemE (G163CM_33180).
Step 8: Coproporphyrinogen III => Protoporphyrinogen IX. Coproporphyrinogen III + Oxygen <=> Protoporphyrinogen IX + 2 CO2 + 2 H2O (R03220, EC 1.3.3.3). Catalysed by coproporphyrinogen III oxidase: hemF (G163CM_01960). Alternatively: Coproporphyrinogen III + 2 S-Adenosyl-L-methionine <=> Protoporphyrinogen IX + 2 CO2 + 2 L-Methionine + 2 5'-Deoxyadenosine (R06895, EC 1.3.98.3). Catalysed by oxygen-independent coproporphyrinogen III oxidase: hemN (G163CM_36080).
Step 9: Protoporphyrinogen IX => Protoporphyrin. Protoporphyrinogen IX + 3 Quinone <=> Protoporphyrin + 3 Hydroquinone (R09489, EC 1.3.5.3). Catalysed by menaquinone-dependent protoporphyrinogen oxidase: hemG (G163CM_33590).
Step 10: Protoporphyrin => Heme. Protoporphyrin + Fe2+ <=> Heme + 2 H+ (R00310, EC 4.98.1.1). Catalysed by protoporphyrin/coproporphyrin ferrochelatase: hemH (G163CM_23550).

Cobalamin biosynthesis, cobyrinate a,c-diamide => cobalamin (module M00122, complete in this genome)
Step 1: Cob(II)yrinate a,c diamide => Adenosyl cobyrinate a,c diamide. 2 ATP + 2 Cob(II)yrinate a,c diamide + [Reduced NADPH---hemoprotein reductase] <=> 2 Triphosphate + 2 Adenosyl cobyrinate a,c diamide + [Oxidized NADPH---hemoprotein reductase] (R12184, EC 2.5.1.17). Catalysed by cob(I)alamin adenosyltransferase: btuR (G163CM_14750).
Step 2: Adenosyl cobyrinate a,c diamide => Adenosyl cobyrinate hexaamide. Adenosyl cobyrinate a,c diamide + 4 L-Glutamine + 4 ATP + 4 H2O <=> Adenosyl cobyrinate hexaamide + 4 L-Glutamate + 4 Orthophosphate + 4 ADP (R05225, EC 6.3.5.10). Catalysed by adenosylcobyric acid synthase: cobQ (G163CM_06290).
Step 3: Adenosyl cobyrinate hexaamide => Adenosyl cobinamide. ATP + Adenosyl cobyrinate hexaamide + (R)-1-Aminopropan-2-ol <=> ADP + Orthophosphate + Adenosyl cobinamide (R07302, EC 6.3.1.10). Catalysed by adenosylcobinamide-phosphate synthase: cobD_1 (G163CM_06140).
Step 4: Adenosyl cobinamide => Adenosyl cobinamide phosphate. Adenosyl cobinamide + ATP <=> Adenosyl cobinamide phosphate + ADP (R05221, EC 2.7.1.156). Catalysed by adenosylcobinamide kinase / adenosylcobinamide-phosphate guanylyltransferase: cobU (G163CM_06300). Alternatively: Adenosyl cobinamide + GTP <=> Adenosyl cobinamide phosphate + GDP (R06558, EC 2.7.1.156). Catalysed by adenosylcobinamide kinase / adenosylcobinamide-phosphate guanylyltransferase: cobU.
  Alternative to steps 3-4: Adenosyl cobyrinate hexaamide => Adenosyl cobinamide phosphate. Adenosyl cobyrinate hexaamide + D-1-Aminopropan-2-ol O-phosphate + ATP <=> Adenosyl cobinamide phosphate + ADP + Orthophosphate (R06529, EC 6.3.1.10). Catalysed by adenosylcobinamide-phosphate synthase: cobD_1.
Step 5: Adenosyl cobinamide phosphate => Adenosine-GDP-cobinamide. Adenosyl cobinamide phosphate + GTP <=> Adenosine-GDP-cobinamide + Diphosphate (R05222, EC 2.7.7.62). Catalysed by adenosylcobinamide kinase / adenosylcobinamide-phosphate guanylyltransferase: cobU.
Step 6: New starting compound: Dimethylbenzimidazole => N1-(5-Phospho-alpha-D-ribosyl)-5,6-dimethylbenzimidazole. Nicotinate D-ribonucleotide + Dimethylbenzimidazole <=> Nicotinate + N1-(5-Phospho-alpha-D-ribosyl)-5,6-dimethylbenzimidazole + H+ (R04148, EC 2.4.2.21). Catalysed by nicotinate-nucleotide--dimethylbenzimidazole phosphoribosyltransferase: cobT (G163CM_06320).
Step 7: N1-(5-Phospho-alpha-D-ribosyl)-5,6-dimethylbenzimidazole => alpha-Ribazole. N1-(5-Phospho-alpha-D-ribosyl)-5,6-dimethylbenzimidazole + H2O <=> alpha-Ribazole + Orthophosphate (R04594, EC 3.1.3.73). Catalysed by alpha-ribazole phosphatase: cobC (G163CM_22020).
Step 8: Adenosine-GDP-cobinamide + alpha-Ribazole => Cobamide coenzyme. Cobamide coenzyme + GMP <=> Adenosine-GDP-cobinamide + alpha-Ribazole (R05223, EC 2.7.8.26). Catalysed by adenosylcobinamide-GDP ribazoletransferase: cobS (G163CM_06310).

Pimeloyl-ACP biosynthesis, BioC-BioH pathway, malonyl-ACP => pimeloyl-ACP (module M00572, complete in this genome)
Step 1: Malonyl-[acyl-carrier protein] => Malonyl-[acp] methyl ester. S-Adenosyl-L-methionine + Malonyl-[acyl-carrier protein] <=> S-Adenosyl-L-homocysteine + Malonyl-[acp] methyl ester (R09543, EC 2.1.1.197). Catalysed by malonyl-CoA O-methyltransferase: bioC (G163CM_20680).
Step 2: Malonyl-[acp] methyl ester => 3-Ketoglutaryl-[acp] methyl ester. Malonyl-[acp] methyl ester + Malonyl-[acyl-carrier protein] <=> 3-Ketoglutaryl-[acp] methyl ester + CO2 + Acyl-carrier protein (R10115, EC 2.3.1.179, 2.3.1.41). Catalysed by 3-oxoacyl-[acyl-carrier-protein] synthase I: fabB (G163CM_03180), G163CM_44750; 3-oxoacyl-[acyl-carrier-protein] synthase II: fabF_1 (G163CM_16260), fabF_2 (G163CM_44720).
Step 3: 3-Ketoglutaryl-[acp] methyl ester => 3-Hydroxyglutaryl-[acp] methyl ester. 3-Ketoglutaryl-[acp] methyl ester + NADPH + H+ <=> 3-Hydroxyglutaryl-[acp] methyl ester + NADP+ (R10116, EC 1.1.1.100). Catalysed by 3-oxoacyl-[acyl-carrier protein] reductase: bacG (G163CM_02560), bdcA (G163CM_02680), fabG_1 (G163CM_02920), fabG_2 (G163CM_16280), fabG_3 (G163CM_25820), fabG_6 (G163CM_44730).
Step 4: 3-Hydroxyglutaryl-[acp] methyl ester => Enoylglutaryl-[acp] methyl ester. 3-Hydroxyglutaryl-[acp] methyl ester <=> Enoylglutaryl-[acp] methyl ester + H2O (R10117, EC 4.2.1.59). Catalysed by 3-hydroxyacyl-[acyl-carrier-protein] dehydratase: fabZ (G163CM_27190).
Step 5: Enoylglutaryl-[acp] methyl ester => Glutaryl-[acp] methyl ester. Enoylglutaryl-[acp] methyl ester + NADPH + H+ <=> Glutaryl-[acp] methyl ester + NADP+ (R10118, EC 1.3.1.10). Catalysed by enoyl-[acyl-carrier protein] reductase I: fabI (G163CM_14510).
Step 6: Glutaryl-[acp] methyl ester => 3-Ketopimeloyl-[acp] methyl ester. Glutaryl-[acp] methyl ester + Malonyl-[acyl-carrier protein] <=> 3-Ketopimeloyl-[acp] methyl ester + CO2 + Acyl-carrier protein (R10119, EC 2.3.1.179, 2.3.1.41). Catalysed by 3-oxoacyl-[acyl-carrier-protein] synthase I: fabB, G163CM_44750; 3-oxoacyl-[acyl-carrier-protein] synthase II: fabF_1, fabF_2.
Step 7: 3-Ketopimeloyl-[acp] methyl ester => 3-Hydroxypimeloyl-[acp] methyl ester. 3-Ketopimeloyl-[acp] methyl ester + NADPH + H+ <=> 3-Hydroxypimeloyl-[acp] methyl ester + NADP+ (R10120, EC 1.1.1.100). Catalysed by 3-oxoacyl-[acyl-carrier protein] reductase: bacG, bdcA, fabG_1, fabG_2, fabG_3, fabG_6.
Step 8: 3-Hydroxypimeloyl-[acp] methyl ester => Enoylpimeloyl-[acp] methyl ester. 3-Hydroxypimeloyl-[acp] methyl ester <=> Enoylpimeloyl-[acp] methyl ester + H2O (R10121, EC 4.2.1.59). Catalysed by 3-hydroxyacyl-[acyl-carrier-protein] dehydratase: fabZ.
Step 9: Enoylpimeloyl-[acp] methyl ester => Pimeloyl-[acyl-carrier protein] methyl ester. Enoylpimeloyl-[acp] methyl ester + NADPH + H+ <=> Pimeloyl-[acyl-carrier protein] methyl ester + NADP+ (R10122, EC 1.3.1.10). Catalysed by enoyl-[acyl-carrier protein] reductase I: fabI.
Step 10: Pimeloyl-[acyl-carrier protein] methyl ester => Pimeloyl-[acyl-carrier protein]. Pimeloyl-[acyl-carrier protein] methyl ester + H2O <=> Pimeloyl-[acyl-carrier protein] + Methanol (R09725, EC 3.1.1.85). Catalysed by pimeloyl-[acyl-carrier protein] methyl ester esterase: bioH (G163CM_39090).

Riboflavin biosynthesis, plants and bacteria, GTP => riboflavin/FMN/FAD (module M00125, complete in this genome)
Step 1: GTP => 2,5-Diamino-6-(5-phospho-D-ribosylamino)pyrimidin-4(3H)-one. GTP + 4 H2O <=> Formate + 2,5-Diamino-6-(5-phospho-D-ribosylamino)pyrimidin-4(3H)-one + 2 Orthophosphate (R00425, EC 3.5.4.25). Catalysed by GTP cyclohydrolase II: ribA (G163CM_14620).
Step 2: 2,5-Diamino-6-(5-phospho-D-ribosylamino)pyrimidin-4(3H)-one => 5-Amino-6-(5'-phosphoribosylamino)uracil. 2,5-Diamino-6-(5-phospho-D-ribosylamino)pyrimidin-4(3H)-one + H2O <=> 5-Amino-6-(5'-phosphoribosylamino)uracil + Ammonia (R03459, EC 3.5.4.26). Catalysed by diaminohydroxyphosphoribosylaminopyrimidine deaminase / 5-amino-6-(5-phosphoribosylamino)uracil reductase: ribD (G163CM_24470).
Step 3: 5-Amino-6-(5'-phosphoribosylamino)uracil => 5-Amino-6-(5'-phospho-D-ribitylamino)uracil. 5-Amino-6-(5'-phospho-D-ribitylamino)uracil + NADP+ <=> 5-Amino-6-(5'-phosphoribosylamino)uracil + NADPH + H+ (R03458, EC 1.1.1.193). Catalysed by diaminohydroxyphosphoribosylaminopyrimidine deaminase / 5-amino-6-(5-phosphoribosylamino)uracil reductase: ribD.
Step 4: 5-Amino-6-(5'-phospho-D-ribitylamino)uracil => 5-Amino-6-(1-D-ribitylamino)uracil. 5-Amino-6-(5'-phospho-D-ribitylamino)uracil + H2O <=> 5-Amino-6-(1-D-ribitylamino)uracil + Orthophosphate (R07280, EC 3.1.3.104). Catalysed by FMN hydrolase / 5-amino-6-(5-phospho-D-ribitylamino)uracil phosphatase: ybjI (G163CM_19530); FMN hydrolase / 5-amino-6-(5-phospho-D-ribitylamino)uracil phosphatase: yigB (G163CM_33930).
Step 5: New starting compound: D-Ribulose 5-phosphate => L-3,4-Dihydroxybutan-2-one 4-phosphate. D-Ribulose 5-phosphate <=> L-3,4-Dihydroxybutan-2-one 4-phosphate + Formate (R07281, EC 4.1.99.12). Catalysed by 3,4-dihydroxy 2-butanone 4-phosphate synthase: ribB (G163CM_42590).
Step 6: 5-Amino-6-(1-D-ribitylamino)uracil + L-3,4-Dihydroxybutan-2-one 4-phosphate => 6,7-Dimethyl-8-(D-ribityl)lumazine. 5-Amino-6-(1-D-ribitylamino)uracil + L-3,4-Dihydroxybutan-2-one 4-phosphate <=> 6,7-Dimethyl-8-(D-ribityl)lumazine + 2 H2O + Orthophosphate (R04457, EC 2.5.1.78). Catalysed by 6,7-dimethyl-8-ribityllumazine synthase: ribE (G163CM_24460).
Step 7: 6,7-Dimethyl-8-(D-ribityl)lumazine => Riboflavin. 2 6,7-Dimethyl-8-(D-ribityl)lumazine <=> Riboflavin + 5-Amino-6-(1-D-ribitylamino)uracil (R00066, EC 2.5.1.9). Catalysed by riboflavin synthase: ribC (G163CM_10430).
Step 8: Riboflavin => FMN. ATP + Riboflavin <=> ADP + FMN (R00549, EC 2.7.1.26). Catalysed by riboflavin kinase / FMN adenylyltransferase: ribF (G163CM_28790).
Step 9: FMN => FAD. ATP + FMN <=> Diphosphate + FAD (R00161, EC 2.7.7.2). Catalysed by riboflavin kinase / FMN adenylyltransferase: ribF.

Menaquinone biosynthesis, chorismate (+ polyprenyl-PP) => menaquinol (module M00116, complete in this genome)
Step 1: Chorismate <=> Isochorismate (R01717, EC 5.4.4.2). Catalysed by menaquinone-specific isochorismate synthase: menF (G163CM_03880).
Step 2: Isochorismate => 2-Succinyl-5-enolpyruvyl-6-hydroxy-3-cyclohexene-1-carboxylate. Isochorismate + 2-Oxoglutarate <=> 2-Succinyl-5-enolpyruvyl-6-hydroxy-3-cyclohexene-1-carboxylate + CO2 (R08165, EC 2.2.1.9). Catalysed by 2-succinyl-5-enolpyruvyl-6-hydroxy-3-cyclohexene-1-carboxylate synthase: menD (G163CM_03890).
Step 3: 2-Succinyl-5-enolpyruvyl-6-hydroxy-3-cyclohexene-1-carboxylate => (1R,6R)-6-Hydroxy-2-succinylcyclohexa-2,4-diene-1-carboxylate. 2-Succinyl-5-enolpyruvyl-6-hydroxy-3-cyclohexene-1-carboxylate <=> (1R,6R)-6-Hydroxy-2-succinylcyclohexa-2,4-diene-1-carboxylate + Pyruvate (R08166, EC 4.2.99.20). Catalysed by 2-succinyl-6-hydroxy-2,4-cyclohexadiene-1-carboxylate synthase: menH_3 (G163CM_03900).
Step 4: (1R,6R)-6-Hydroxy-2-succinylcyclohexa-2,4-diene-1-carboxylate => 2-Succinylbenzoate. 2-Succinylbenzoate + H2O <=> (1R,6R)-6-Hydroxy-2-succinylcyclohexa-2,4-diene-1-carboxylate (R04031, EC 4.2.1.113). Catalysed by o-succinylbenzoate synthase: menC (G163CM_03920).
Step 5: 2-Succinylbenzoate => 2-Succinylbenzoyl-CoA. ATP + 2-Succinylbenzoate + CoA <=> AMP + Diphosphate + 2-Succinylbenzoyl-CoA (R04030, EC 6.2.1.26). Catalysed by o-succinylbenzoate---CoA ligase: menE (G163CM_03930).
Step 6: 2-Succinylbenzoyl-CoA => 1,4-Dihydroxy-2-naphthoyl-CoA. 2-Succinylbenzoyl-CoA <=> 1,4-Dihydroxy-2-naphthoyl-CoA + H2O (R07263, EC 4.1.3.36). Catalysed by naphthoate synthase: menB (G163CM_03910).
Step 7: 1,4-Dihydroxy-2-naphthoyl-CoA => 1,4-Dihydroxy-2-naphthoate. 1,4-Dihydroxy-2-naphthoyl-CoA + H2O <=> 1,4-Dihydroxy-2-naphthoate + CoA (R07262, EC 3.1.2.28). Catalysed by 1,4-dihydroxy-2-naphthoyl-CoA hydrolase: menI (G163CM_09830).
Step 8: 1,4-Dihydroxy-2-naphthoate + all-trans-Polyprenyl diphosphate => Demethylmenaquinol. all-trans-Polyprenyl diphosphate + 1,4-Dihydroxy-2-naphthoate <=> Demethylmenaquinol + Diphosphate + CO2 (R10757, EC 2.5.1.74). Catalysed by 1,4-dihydroxy-2-naphthoate polyprenyltransferase: menA (G163CM_34920).
Step 9: Demethylmenaquinol => Menaquinol. Demethylmenaquinol + S-Adenosyl-L-methionine <=> Menaquinol + S-Adenosyl-L-homocysteine (R09736, EC 2.1.1.163). Catalysed by demethylmenaquinone methyltransferase / 2-methoxy-6-polyprenyl-1,4-benzoquinol methylase: ubiE (G163CM_33740).

Ubiquinone biosynthesis, prokaryotes, chorismate (+ polyprenyl-PP) => ubiquinol (module M00117, complete in this genome)
Step 1: Chorismate <=> 4-Hydroxybenzoate. 4-Hydroxybenzoate + Pyruvate <=> Chorismate (R01302, EC 4.1.3.40). Catalysed by chorismate lyase: ubiC (G163CM_32700).
Step 2: 4-Hydroxybenzoate + all-trans-Polyprenyl diphosphate => 4-Hydroxy-3-polyprenylbenzoate. all-trans-Polyprenyl diphosphate + 4-Hydroxybenzoate <=> 4-Hydroxy-3-polyprenylbenzoate + Diphosphate (R05000, EC 2.5.1.39). Catalysed by 4-hydroxybenzoate polyprenyltransferase: ubiA (G163CM_32690).
Step 3: 4-Hydroxy-3-polyprenylbenzoate => 2-Polyprenylphenol. 2-Polyprenylphenol + CO2 <=> 4-Hydroxy-3-polyprenylbenzoate (R04985, EC 4.1.1.98). Catalysed by 4-hydroxy-3-polyprenylbenzoate decarboxylase: ubiD (G163CM_33660); flavin prenyltransferase: ubiX_1 (G163CM_03430), ubiX_2 (G163CM_44480), ecdB (G163CM_45870).
Step 4: 2-Polyprenylphenol => 2-Polyprenyl-6-hydroxyphenol. 2-Polyprenylphenol + NADPH + H+ + Oxygen <=> 2-Polyprenyl-6-hydroxyphenol + NADP+ + H2O (R08768, EC 1.14.13.240). Catalysed by 2-polyprenylphenol 6-hydroxylase: ubiI (G163CM_44260).
Step 5: 2-Polyprenyl-6-hydroxyphenol => 2-Polyprenyl-6-methoxyphenol. 2-Polyprenyl-6-hydroxyphenol + S-Adenosyl-L-methionine <=> 2-Polyprenyl-6-methoxyphenol + S-Adenosyl-L-homocysteine (R08769, EC 2.1.1.222). Catalysed by 2-polyprenyl-6-hydroxyphenyl methylase / 3-demethylubiquinone-9 3-methyltransferase: ubiG (G163CM_04060).
Step 6: 2-Polyprenyl-6-methoxyphenol => 2-Methoxy-6-all-trans-polyprenyl-1,4-benzoquinol. 2-Polyprenyl-6-methoxyphenol + Oxygen <=> 2-Methoxy-6-all-trans-polyprenyl-1,4-benzoquinol + H2O (R12658, EC 1.14.13.-). Catalysed by 2-octaprenyl-6-methoxyphenol hydroxylase: ubiH (G163CM_44250).
Step 7: 2-Methoxy-6-all-trans-polyprenyl-1,4-benzoquinol => 5-Methoxy-2-methyl-3-(all-trans-polyprenyl)benzene-1,4-diol. S-Adenosyl-L-methionine + 2-Methoxy-6-all-trans-polyprenyl-1,4-benzoquinol <=> S-Adenosyl-L-homocysteine + 5-Methoxy-2-methyl-3-(all-trans-polyprenyl)benzene-1,4-diol (R09737, EC 2.1.1.201). Catalysed by demethylmenaquinone methyltransferase / 2-methoxy-6-polyprenyl-1,4-benzoquinol methylase: ubiE.
Step 8: 5-Methoxy-2-methyl-3-(all-trans-polyprenyl)benzene-1,4-diol => 3-Demethylubiquinol. 5-Methoxy-2-methyl-3-(all-trans-polyprenyl)benzene-1,4-diol + Reduced acceptor + Oxygen <=> 3-Demethylubiquinol + Acceptor + H2O (R12067, EC 1.14.99.60). Catalysed by 3-demethoxyubiquinol 3-hydroxylase: ubiF (G163CM_21790).
Step 9: 3-Demethylubiquinol => Ubiquinol. S-Adenosyl-L-methionine + 3-Demethylubiquinol <=> S-Adenosyl-L-homocysteine + Ubiquinol (R12657, EC 2.1.1.64). Catalysed by 2-polyprenyl-6-hydroxyphenyl methylase / 3-demethylubiquinone-9 3-methyltransferase: ubiG.

Tetrahydrofolate biosynthesis, GTP => THF (module M00126, complete in this genome)
Step 1: GTP => Formamidopyrimidine nucleoside triphosphate. GTP + H2O <=> Formamidopyrimidine nucleoside triphosphate (R00428, EC 3.5.4.16). Catalysed by GTP cyclohydrolase IA: folE (G163CM_04550).
Step 2: Formamidopyrimidine nucleoside triphosphate => 2,5-Diaminopyrimidine nucleoside triphosphate. Formamidopyrimidine nucleoside triphosphate + H2O <=> 2,5-Diaminopyrimidine nucleoside triphosphate + Formate (R05046, EC 3.5.4.16). Catalysed by GTP cyclohydrolase IA: folE.
Step 3: 2,5-Diaminopyrimidine nucleoside triphosphate <=> 2,5-Diamino-6-(5'-triphosphoryl-3',4'-trihydroxy-2'-oxopentyl)-amino-4-oxopyrimidine (R05048, EC 3.5.4.16). Catalysed by GTP cyclohydrolase IA: folE.
Step 4: 2,5-Diamino-6-(5'-triphosphoryl-3',4'-trihydroxy-2'-oxopentyl)-amino-4-oxopyrimidine => 7,8-Dihydroneopterin 3'-triphosphate. 7,8-Dihydroneopterin 3'-triphosphate + H2O <=> 2,5-Diamino-6-(5'-triphosphoryl-3',4'-trihydroxy-2'-oxopentyl)-amino-4-oxopyrimidine (R04639, EC 3.5.4.16). Catalysed by GTP cyclohydrolase IA: folE.
Step 5: 7,8-Dihydroneopterin 3'-triphosphate => Dihydroneopterin phosphate. 7,8-Dihydroneopterin 3'-triphosphate + H2O <=> Dihydroneopterin phosphate + Diphosphate (R04638, EC 3.6.1.67). Catalysed by dihydroneopterin triphosphate diphosphatase: nudB (G163CM_07980).
Step 6: Dihydroneopterin phosphate => 7,8-Dihydroneopterin. Reaction R04621. No gene is listed for this step.
  Alternative to steps 5-6: 7,8-Dihydroneopterin 3'-triphosphate => 7,8-Dihydroneopterin. 7,8-Dihydroneopterin 3'-triphosphate + 3 H2O <=> 7,8-Dihydroneopterin + 3 Orthophosphate (R04620, EC 3.1.3.1). Catalysed by alkaline phosphatase: phoA (G163CM_24820).
Step 7: 7,8-Dihydroneopterin => 6-(Hydroxymethyl)-7,8-dihydropterin. 7,8-Dihydroneopterin <=> Glycolaldehyde + 6-(Hydroxymethyl)-7,8-dihydropterin (R03504, EC 4.1.2.25). Catalysed by 7,8-dihydroneopterin aldolase/epimerase/oxygenase: folB (G163CM_42500).
Step 8: 6-(Hydroxymethyl)-7,8-dihydropterin => 6-Hydroxymethyl-7,8-dihydropterin diphosphate. ATP + 6-(Hydroxymethyl)-7,8-dihydropterin <=> AMP + 6-Hydroxymethyl-7,8-dihydropterin diphosphate (R03503, EC 2.7.6.3). Catalysed by 2-amino-4-hydroxy-6-hydroxymethyldihydropteridine diphosphokinase: folK (G163CM_27560).
Step 9: From the product of step 7: 6-(Hydroxymethyl)-7,8-dihydropterin => Dihydropteroate. 6-(Hydroxymethyl)-7,8-dihydropterin + 4-Aminobenzoate <=> Dihydropteroate + H2O (R03066, EC 2.5.1.15). Catalysed by dihydropteroate synthase: folP (G163CM_41380).
Step 10: From the product of step 8: 6-Hydroxymethyl-7,8-dihydropterin diphosphate => Dihydropteroate. 6-Hydroxymethyl-7,8-dihydropterin diphosphate + 4-Aminobenzoate <=> Diphosphate + Dihydropteroate (R03067, EC 2.5.1.15). Catalysed by dihydropteroate synthase: folP.
Step 11: Dihydropteroate => Dihydrofolate. ATP + Dihydropteroate + L-Glutamate <=> ADP + Orthophosphate + Dihydrofolate (R02237, EC 6.3.2.12, 6.3.2.17). Catalysed by dihydrofolate synthase / folylpolyglutamate synthase: folC (G163CM_03280).
Step 12: Dihydrofolate <=> Tetrahydrofolate. Tetrahydrofolate + NAD+ <=> Dihydrofolate + NADH + H+ (R00936, EC 1.5.1.3). Catalysed by dihydrofolate reductase: G163CM_28540. Alternatively: Tetrahydrofolate + NADP+ <=> Dihydrofolate + NADPH + H+ (R00939, EC 1.5.1.3). Catalysed by dihydrofolate reductase: G163CM_28540.

Thiamine biosynthesis, prokaryotes, AIR (+ DXP/tyrosine) => TMP/TPP (module M00127, complete in this genome)
Step 1: Sulfur-carrier protein => Adenylyl-[sulfur-carrier protein]. Sulfur-carrier protein + ATP <=> Adenylyl-[sulfur-carrier protein] + Diphosphate (R07459, EC 2.7.7.73). Catalysed by sulfur carrier protein ThiS adenylyltransferase: thiF (G163CM_33230).
Step 2: Adenylyl-[sulfur-carrier protein] => Thiocarboxy-[sulfur-carrier protein]. [Enzyme]-S-sulfanylcysteine + Adenylyl-[sulfur-carrier protein] + Reduced acceptor <=> AMP + Thiocarboxy-[sulfur-carrier protein] + [Enzyme]-cysteine + Acceptor (R07461, EC 2.8.1.4). Catalysed by tRNA uracil 4-sulfurtransferase: thiI (G163CM_24380).
Step 3: New starting compound: L-Tyrosine => Iminoglycine. L-Tyrosine + S-Adenosyl-L-methionine + Reduced acceptor <=> Iminoglycine + 4-Cresol + 5'-Deoxyadenosine + L-Methionine + Acceptor (R10246, EC 4.1.99.19). Catalysed by 2-iminoacetate synthase: thiH (G163CM_33260).
Step 4: 1-Deoxy-D-xylulose 5-phosphate + Iminoglycine + Thiocarboxy-[sulfur-carrier protein] => 2-[(2R,5Z)-2-Carboxy-4-methylthiazol-5(2H)-ylidene]ethyl phosphate. 1-Deoxy-D-xylulose 5-phosphate + Iminoglycine + Thiocarboxy-[sulfur-carrier protein] <=> 2-[(2R,5Z)-2-Carboxy-4-methylthiazol-5(2H)-ylidene]ethyl phosphate + Sulfur-carrier protein + 2 H2O (R10247, EC 2.8.1.10). Catalysed by thiazole synthase: thiG (G163CM_33250).
Step 5: 2-[(2R,5Z)-2-Carboxy-4-methylthiazol-5(2H)-ylidene]ethyl phosphate => 2-(2-Carboxy-4-methylthiazol-5-yl)ethyl phosphate. Reaction R09977. No gene is listed for this step.
Step 6: New starting compound: Aminoimidazole ribotide => 4-Amino-2-methyl-5-(phosphooxymethyl)pyrimidine. Aminoimidazole ribotide + S-Adenosyl-L-methionine <=> 4-Amino-2-methyl-5-(phosphooxymethyl)pyrimidine + 5'-Deoxyadenosine + L-Methionine + Formate + CO (R03472, EC 4.1.99.17). Catalysed by phosphomethylpyrimidine synthase: thiC (G163CM_33210).
Step 7: 4-Amino-2-methyl-5-(phosphooxymethyl)pyrimidine => 4-Amino-5-hydroxymethyl-2-methylpyrimidine diphosphate. ATP + 4-Amino-2-methyl-5-(phosphooxymethyl)pyrimidine <=> ADP + 4-Amino-5-hydroxymethyl-2-methylpyrimidine diphosphate (R04509, EC 2.7.4.7). Catalysed by hydroxymethylpyrimidine/phosphomethylpyrimidine kinase: thiD (G163CM_05240).
Step 8: 4-Amino-5-hydroxymethyl-2-methylpyrimidine diphosphate + 2-(2-Carboxy-4-methylthiazol-5-yl)ethyl phosphate => Thiamin monophosphate. 4-Amino-5-hydroxymethyl-2-methylpyrimidine diphosphate + 2-(2-Carboxy-4-methylthiazol-5-yl)ethyl phosphate <=> Thiamin monophosphate + Diphosphate + CO2 (R10712, EC 2.5.1.3). Catalysed by thiamine-phosphate pyrophosphorylase: thiE (G163CM_33220).
Step 9: Thiamin monophosphate => Thiamin diphosphate. ATP + Thiamin monophosphate <=> ADP + Thiamin diphosphate (R00617, EC 2.7.4.16). Catalysed by thiamine-monophosphate kinase: thiL (G163CM_24440).

Siroheme biosynthesis, glutamyl-tRNA => siroheme (module M00846, complete in this genome)
Step 1: L-Glutamyl-tRNA(Glu) => (S)-4-Amino-5-oxopentanoate. Reaction R04109 (hemA), as in step 2 of module M00121.
Step 2: (S)-4-Amino-5-oxopentanoate => 5-Aminolevulinate. Reaction R02272 (hemL), as in step 3 of module M00121.
Step 3: 5-Aminolevulinate => Porphobilinogen. Reaction R00036 (hemB), as in step 4 of module M00121.
Step 4: Porphobilinogen => Hydroxymethylbilane. Reaction R00084 (hemC), as in step 5 of module M00121.
Step 5: Hydroxymethylbilane => Uroporphyrinogen III. Reaction R03165 (hemD), as in step 6 of module M00121.
Step 6: Uroporphyrinogen III => Precorrin 2. 2 S-Adenosyl-L-methionine + Uroporphyrinogen III <=> 2 S-Adenosyl-L-homocysteine + Precorrin 2 (R03194, EC 2.1.1.107). Catalysed by uroporphyrin-III C-methyltransferase / precorrin-2 dehydrogenase / sirohydrochlorin ferrochelatase: cysG_1 (G163CM_39390), cysG_2 (G163CM_45690); uroporphyrin-III C-methyltransferase: hemX (G163CM_34070).
Step 7: Precorrin 2 => Sirohydrochlorin. Precorrin 2 + NAD+ <=> Sirohydrochlorin + NADH + H+ (R03947, EC 1.3.1.76). Catalysed by uroporphyrin-III C-methyltransferase / precorrin-2 dehydrogenase / sirohydrochlorin ferrochelatase: cysG_1, cysG_2.
Step 8: Sirohydrochlorin => Siroheme. Siroheme + 2 H+ <=> Fe2+ + Sirohydrochlorin (R02864, EC 4.99.1.4). Catalysed by uroporphyrin-III C-methyltransferase / precorrin-2 dehydrogenase / sirohydrochlorin ferrochelatase: cysG_1, cysG_2.

Ubiquinone biosynthesis, O2-independent, prokaryotes, chorismate (+ polyprenyl-PP) => ubiquinol (module M00989, complete in this genome)
Step 1: Chorismate <=> 4-Hydroxybenzoate. Reaction R01302 (ubiC), as in step 1 of module M00117.
Step 2: 4-Hydroxybenzoate + all-trans-Polyprenyl diphosphate => 4-Hydroxy-3-polyprenylbenzoate. Reaction R05000 (ubiA), as in step 2 of module M00117.
Step 3: 4-Hydroxy-3-polyprenylbenzoate => 2-Polyprenylphenol. Reaction R04985 (ubiD, ubiX_1, ubiX_2, ecdB), as in step 3 of module M00117.
Step 4: 2-Polyprenylphenol => 2-Polyprenyl-6-hydroxyphenol. 2-Polyprenylphenol + Prephenate + Acceptor <=> 2-Polyprenyl-6-hydroxyphenol + Phenylpyruvate + CO2 + Reduced acceptor (R13439, EC 1.97.1.15). Catalysed by 2-(all-trans-polyprenyl)phenol 6-hydroxylase (prephenate) UbiU: yhbU (G163CM_41560); 2-(all-trans-polyprenyl)phenol 6-hydroxylase (prephenate) UbiV: G163CM_41550.
Step 5: 2-Polyprenyl-6-hydroxyphenol => 2-Polyprenyl-6-methoxyphenol. Reaction R08769 (ubiG), as in step 5 of module M00117.
Step 6: 2-Polyprenyl-6-methoxyphenol => 2-Methoxy-6-all-trans-polyprenyl-1,4-benzoquinol. 2-Polyprenyl-6-methoxyphenol + Prephenate + Acceptor <=> 2-Methoxy-6-all-trans-polyprenyl-1,4-benzoquinol + Phenylpyruvate + CO2 + Reduced acceptor (R13440, EC 1.97.1.15). Catalysed by 2-(all-trans-polyprenyl)phenol 6-hydroxylase (prephenate) UbiU: yhbU; 2-(all-trans-polyprenyl)phenol 6-hydroxylase (prephenate) UbiV: G163CM_41550.
Step 7: 2-Methoxy-6-all-trans-polyprenyl-1,4-benzoquinol => 5-Methoxy-2-methyl-3-(all-trans-polyprenyl)benzene-1,4-diol. Reaction R09737 (ubiE), as in step 7 of module M00117.
Step 8: 5-Methoxy-2-methyl-3-(all-trans-polyprenyl)benzene-1,4-diol => 3-Demethylubiquinol. 5-Methoxy-2-methyl-3-(all-trans-polyprenyl)benzene-1,4-diol + Prephenate + Acceptor <=> 3-Demethylubiquinol + Phenylpyruvate + CO2 + Reduced acceptor (R13441, EC 1.97.1.15). Catalysed by 2-(all-trans-polyprenyl)phenol 6-hydroxylase (prephenate) UbiU: yhbU; 2-(all-trans-polyprenyl)phenol 6-hydroxylase (prephenate) UbiV: G163CM_41550.
Step 9: 3-Demethylubiquinol => Ubiquinol. Reaction R12657 (ubiG), as in step 9 of module M00117.

NAD biosynthesis, aspartate => quinolinate => NAD (module M00115, complete in this genome)
Step 1: L-Aspartate => Iminoaspartate. L-Aspartate + Oxygen <=> Iminoaspartate + Hydrogen peroxide (R00481, EC 1.4.3.16). Catalysed by L-aspartate oxidase: nadB (G163CM_00890). Alternatively: L-Aspartate + NAD+ <=> Iminoaspartate + NADH + H+ (R07410, EC 1.4.1.21). Catalysed by aspartate dehydrogenase: nadX (G163CM_43930). Alternatively: L-Aspartate + NADP+ <=> Iminoaspartate + NADPH + H+ (R07407, EC 1.4.1.21). Catalysed by aspartate dehydrogenase: nadX.
